# D-Amino acid metabolism - Halorubrum sp. CBA1229
KEGG pathway halq00470
Organism: Halorubrum sp. CBA1229 (Prokaryotes > Archaea > Methanobacteriota > Halorubrum)
Genes are placed on KEGG's reference pathway by orthology. The organism may not use every step.
Class: Metabolism > Metabolism of other amino acids

Reactions:
  2,5-Dioxopentanoate => 2-Oxoglutarate. 2,5-Dioxopentanoate + NADP+ + H2O <=> 2-Oxoglutarate + NADPH + H+ (R00264, EC 1.2.1.26). Catalysed by 2,5-dioxopentanoate dehydrogenase: Hrr1229_017480, Hrr1229_017670.
  D-Glutamine => D-Glutamate. D-Glutamine + H2O <=> D-Glutamate + Ammonia (R01579, EC 3.5.1.2). Catalysed by phosphoribosylformylglycinamidine synthase subunit PurQ / glutaminase: purQ (Hrr1229_015505).
  D-Glutamate => N-Acetyl-D-glutamate. D-Glutamate + Acetyl-CoA <=> N-Acetyl-D-glutamate + CoA (R13096, EC 2.3.1.-). Catalysed by D-glutamate N-acetyltransferase: Hrr1229_013175.
  N-Acetyl-D-glutamate <=> N-Acetyl-L-glutamate (R13097, EC 5.1.1.25). Catalysed by L-Ala-D/L-Glu epimerase / N-acetyl-D-glutamate racemase: Hrr1229_013180.
  LL-2,6-Diaminoheptanedioate <=> meso-2,6-Diaminoheptanedioate (R02735, EC 5.1.1.7). Catalysed by diaminopimelate epimerase: dapF (Hrr1229_003500).
  meso-2,6-Diaminoheptanedioate => L-Lysine. meso-2,6-Diaminoheptanedioate <=> L-Lysine + CO2 (R00451, EC 4.1.1.20). Catalysed by diaminopimelate decarboxylase: lysA (Hrr1229_003505).
